AGORA2 Enterococcus faecium E1861: Peptide metabolism
Organism: Enterococcus faecium E1861
18 reactions and 3 genes.

- L-alanyl-L-aspartate + H2O ⇌ L-alanine + L-aspartate in the cytosol. Hydrolysis of L-alanyl-L-aspartate (EC 3.4.11.23), encoded by OK5_RS16920 or OK5_RS16675 or OK5_RS16005.
- L-alanyl-L-glutamine + H2O ⇌ L-alanine + L-glutamine in the cytosol. Hydrolysis of L-alanyl-L-glutamine (EC 3.4.11.23), encoded by OK5_RS16920 or OK5_RS16675 or OK5_RS16005.
- L-alanyl-L-glutamate + H2O ⇌ L-alanine + L-glutamate in the cytosol. Hydrolysis of L-alanyl-L-glutamate (EC 3.4.11.23), encoded by OK5_RS16920 or OK5_RS16675 or OK5_RS16005.
- L-alanylglycine + H2O ⇌ L-alanine + Glycine in the cytosol. Hydrolysis of L-alanylglycine (EC 3.4.11.23), encoded by OK5_RS16920 or OK5_RS16675 or OK5_RS16005.
- L-alanyl-L-histidine + H2O ⇌ L-alanine + L-histidine in the cytosol. Hydrolysis of L-alanyl-L-histidine (EC 3.4.11.23), encoded by OK5_RS16920 or OK5_RS16675 or OK5_RS16005.
- L-alanyl-L-leucine + H2O ⇌ L-alanine + L-leucine in the cytosol. Hydrolysis of L-alanyl-L-leucine (EC 3.4.11.23), encoded by OK5_RS16920 or OK5_RS16675 or OK5_RS16005.
- L-alanyl-L-threonine + H2O ⇌ L-alanine + L-threonine in the cytosol. Hydrolysis of L-alanyl-L-threonine (EC 3.4.11.23), encoded by OK5_RS16920 or OK5_RS16675 or OK5_RS16005.
- H2O + L-methionyl-L-alanine ⇌ L-alanine + L-methionine in the cytosol. Hydrolysis of L-methionyl-L-alanine (EC 3.4.11.23), encoded by OK5_RS16920 or OK5_RS16675 or OK5_RS16005.
- Glycyl-L-methionine + H2O ⇌ Glycine + L-methionine in the cytosol. Hydrolysis of Glycyl-L-methionine (EC 3.4.11.23), encoded by OK5_RS16920 or OK5_RS16675 or OK5_RS16005.
- Glycyl-L-asparagine + H2O ⇌ L-asparagine + Glycine in the cytosol. Hydrolysis of Glycyl-L-asparagine (EC 3.4.11.23), encoded by OK5_RS16920 or OK5_RS16675 or OK5_RS16005.
- Glycyl-L-aspartate + H2O ⇌ L-aspartate + Glycine in the cytosol. Hydrolysis of Glycyl-L-aspartate (EC 3.4.11.23), encoded by OK5_RS16920 or OK5_RS16675 or OK5_RS16005.
- Glycyl-L-glutamine + H2O ⇌ L-glutamine + Glycine in the cytosol. Hydrolysis of Glycyl-L-glutamine (EC 3.4.11.23), encoded by OK5_RS16920 or OK5_RS16675 or OK5_RS16005.
- Glycyl-L-glutamate + H2O ⇌ L-glutamate + Glycine in the cytosol. Hydrolysis of Glycyl-L-glutamate (EC 3.4.11.23), encoded by OK5_RS16920 or OK5_RS16675 or OK5_RS16005.
- Glycylleucine + H2O ⇌ Glycine + L-leucine in the cytosol. Hydrolysis of Glycylleucine (EC 3.4.11.2), encoded by OK5_RS16920 or OK5_RS16675 or OK5_RS16005.
- Glycylphenylalanine + H2O ⇌ Glycine + L-phenylalanine in the cytosol. Hydrolysis of Glycylphenylalanine (EC 3.4.11.2), encoded by OK5_RS16920 or OK5_RS16675 or OK5_RS16005.
- Glycylproline + H2O ⇌ Glycine + L-proline in the cytosol. Hydrolysis of Prolylglycine (EC 3.4.13.18), encoded by OK5_RS16920 or OK5_RS16675 or OK5_RS16005.
- Glycyl-L-tyrosine + H2O ⇌ Glycine + L-tyrosine in the cytosol. Hydrolysis of Glycyl-L-tyrosine (EC 3.4.11.23), encoded by OK5_RS16920 or OK5_RS16675 or OK5_RS16005.
- Gly-Cys + H2O → L-cysteine + Glycine in the cytosol. Gly-Cys aminopeptidase, encoded by OK5_RS16920 or OK5_RS16675 or OK5_RS16005.